AGORA2 Escherichia coli DEC10E: Pentose phosphate pathway
Organism: Escherichia coli DEC10E
30 reactions and 40 genes.

1. 5-dehydro-D-gluconate reductase (5DGLCNR), EC 1.1.1.69
   5-Dehydro-D-gluconate + H+ + NADPH ⇌ D-gluconate + NADP+  (cytosol)
   MetaNetX MNXR7181

2. Gluconate dehydratase (GLCND), EC 4.2.1.39
   D-gluconate → 2-Dehydro-3-deoxy-D-gluconate + H2O  (cytosol)
   Genes: WP_001273741.1
   MetaNetX MNXR7637

3. gluconokinase (GNK), EC 2.7.1.12
   ATP + D-gluconate → 6-Phospho-D-gluconate + ADP + H+  (cytosol)
   Genes: (BE83_RS05625 or WP_000108330.1) or (WP_000108330.1 or BE83_RS05625)
   Rhea 19436; KEGG R01737; MetaNetX MNXR100390

4. 6-phosphogluconate dehydratase (EDD), EC 4.2.1.12
   6-Phospho-D-gluconate → 2-Dehydro-3-deoxy-D-gluconate 6-phosphate + H2O  (cytosol)
   Genes: 868184.3.2123_2.peg
   MetaNetX MNXR1874

5. 2-dehydro-3-deoxy-phosphogluconate aldolase (EDA), EC 4.1.2.14
   2-Dehydro-3-deoxy-D-gluconate 6-phosphate → Glyceraldehyde 3-phosphate + Pyruvate  (cytosol)

6. 2-Deoxy-D-ribose-5-phosphate acetaldehyde-lyase (DRPAr), EC 4.1.2.4
   2-deoxy-D-ribose 5-phosphate(2-) ⇌ Acetaldehyde + Glyceraldehyde 3-phosphate  (cytosol)
   Genes: BE83_RS00465
   MetaNetX MNXR50871

7. Transaldolase (TALA), EC 2.2.1.2
   Glyceraldehyde 3-phosphate + Sedoheptulose 7-phosphate ⇌ D-Erythrose 4-phosphate + D-Fructose 6-phosphate  (cytosol)
   Genes: 868184.3.2857_41.peg or 868184.3.31_41.peg
   KEGG R01827; MetaNetX MNXR104715

8. Sedoheptulose 1,7-bisphosphate D-glyceraldehyde-3-phosphate-lyase (FBA3), EC 4.1.2.13
   Sedoheptulose 1,7-bisphosphate ⇌ Dihydroxyacetone phosphate + D-Erythrose 4-phosphate  (cytosol)
   Genes: (BE83_RS08405 or BE83_RS0125435) or BE83_RS12435
   MetaNetX MNXR2186

9. Transketolase (TKT2), EC 2.2.1.1
   D-Erythrose 4-phosphate + D-xylulose 5-phosphate(2-) ⇌ D-Fructose 6-phosphate + Glyceraldehyde 3-phosphate  (cytosol)
   Genes: 868184.3.2858_42.peg or 868184.3.3341_42.peg
   KEGG R01830; MetaNetX MNXR104869

10. D-xylulose-5-phosphate:thiamin diphosphate glycolaldehydetransferase (TDPGAT)
   H+ + Thiamine diphosphate + D-xylulose 5-phosphate(2-) ⇌ alpha,beta-Dihydroxyethyl-ThDP + Glyceraldehyde 3-phosphate  (cytosol)
   Genes: WP_000006834.1

11. Transketolase (TKT1), EC 2.2.1.1
   alpha-D-Ribose 5-phosphate + D-xylulose 5-phosphate(2-) ⇌ Glyceraldehyde 3-phosphate + Sedoheptulose 7-phosphate  (cytosol)
   Genes: 868184.3.2858_42.peg or 868184.3.3341_42.peg
   MetaNetX MNXR104868

12. ATPSedoheptulose 7-phosphate 1-phosphotransferase (PFK_3), EC 2.7.1.11
   ATP + Sedoheptulose 7-phosphate → ADP + H+ + Sedoheptulose 1,7-bisphosphate  (cytosol)
   Genes: BE83_RS04690
   MetaNetX MNXR4174

13. Phosphogluconate Dehydrogenase (GND), EC 1.1.1.351, 1.1.1.44
   6-Phospho-D-gluconate + NADP+ → CO2 + NADPH + D-ribulose 5-phosphate(2-)  (cytosol)
   Genes: 868184.3.2374_18.peg
   Rhea 10119; KEGG R01528; MetaNetX MNXR100389

14. Ribulose 5-Phosphate 3-Epimerase (RPE), EC 5.1.3.1
   D-ribulose 5-phosphate(2-) ⇌ D-xylulose 5-phosphate(2-)  (cytosol)
   Genes: BE83_RS05880 or WP_000816280.1
   KEGG R01529; MetaNetX MNXR104083

15. Ribose-5-Phosphate Isomerase (RPI), EC 5.3.1.6
   alpha-D-Ribose 5-phosphate ⇌ D-ribulose 5-phosphate(2-)  (cytosol)
   MetaNetX MNXR104084

16. Deoxyribokinase (DRBK), EC 2.7.1.15
   ATP + 2-deoxy-D-ribose → 2-deoxy-D-ribose 5-phosphate(2-) + ADP + H+  (cytosol)
   Genes: WP_001300603.1 or WP_000350265.1 or BE83_RS08030 or BE83_RS03645 or WP_000621631.1
   Rhea 30874; KEGG R02750; MetaNetX MNXR97781

17. 2-Deoxy-D-Ribose 1-Phosphate 1, 5-Phosphomutase Ec:5.4.2.7 (r0570)
   2-Deoxy-D-ribose 1-phosphate ⇌ 2-deoxy-D-ribose 5-phosphate(2-)  (cytosol)
   Genes: (BE83_RS00455 or WP_000816471.1 or WP_000090593.1) or BE83_RS01465
   MetaNetX MNXR4396

18. glucose 6-phosphate dehydrogenase (G6PDH2)
   D-Glucose 6-phosphate + NADP+ → 6-phospho-D-glucono-1,5-lactone + H+ + NADPH  (cytosol)
   Genes: BE83_RS13835 or WP_000301727.1

19. 6-Phosphogluconolactonase (PGL), EC 3.1.1.31
   6-phospho-D-glucono-1,5-lactone + H2O → 6-Phospho-D-gluconate + H+  (cytosol)
   Genes: 868184.3.881_32.peg
   Rhea 12559; KEGG R02035; MetaNetX MNXR102539

20. Glucose dehydrogenase (ubiquinone-8 as acceptor), periplasmatic (GLCDepp)
   D-glucose [periplasm] + H2O [periplasm] + Ubiquinone-8 [cytosol] → D-gluconate [periplasm] + H+ [periplasm] + Ubiquinol-8 [cytosol]

21. beta-D-Glucose:quinone 1-oxoreductase (menaquinone) (GNOXmq)
   beta D-glucose + Menaquinone 8 ⇌ Gluconolactone + Menaquinol 8  (cytosol)
   Genes: 868184.3.141_17.peg

22. beta-D-Glucose:quinone 1-oxoreductase (ubiquinone), irreversible (GNOXuqi)
   beta D-glucose + Ubiquinone-8 → Gluconolactone + Ubiquinol-8  (cytosol)
   Genes: 868184.3.141_17.peg

23. ATP:Sedoheptulose 1-Phosphotransferase (HMR_9800), EC 2.7.1.3
   Sedoheptulose + ATP ⇌ Sedoheptulose 1-phosphate + ADP + H+  (cytosol)
   Genes: BE83_RS02450
   KEGG R03819

24. L-idonate 5-dehydrogenase (IDOND), EC 1.1.1.264
   5-Dehydro-D-gluconate + H+ + NADH ⇌ L-Idonate + NAD+  (cytosol)
   MetaNetX MNXR21918

25. Phosphopentomutase (PPM), EC 5.4.2.-, 5.4.2.2, 5.4.2.7
   alpha-D-Ribose 1-phosphate ⇌ alpha-D-Ribose 5-phosphate  (cytosol)
   Genes: (WP_000090593.1 or WP_000816471.1 or BE83_RS00455) or (BE83_RS16510 or WP_000775787.1) or BE83_RS01465
   MetaNetX MNXR103115

26. Phosphoribosylpyrophosphate Synthetase (PRPPS), EC 2.7.6.1
   ATP + alpha-D-Ribose 5-phosphate ⇌ AMP + H+ + 5-Phospho-alpha-D-ribose 1-diphosphate  (cytosol)
   Genes: BE83_RS17050 or WP_001298109.1
   MetaNetX MNXR103215

27. Ribokinase (RBK), EC 2.7.1.15
   ATP + D-ribose → ADP + H+ + alpha-D-Ribose 5-phosphate  (cytosol)
   Genes: WP_001300603.1 or BE83_RS08030 or WP_000350265.1 or BE83_RS03645 or WP_000621631.1
   MetaNetX MNXR103431

28. D-Ribulokinase (RBK_D), EC 2.7.1.47
   ATP + D-ribulose → ADP + H+ + D-ribulose 5-phosphate(2-)  (cytosol)
   Genes: (WP_000951778.1 or BE83_RS22965) or (BE83_RS12400 or WP_001195605.1)

29. L-ribulokinase (L-ribulose) (RBK_L1), EC 2.7.1.16
   ATP + L-Ribulose → ADP + H+ + L-Ribulose 5-phosphate  (cytosol)
   Genes: BE83_RS22965 or WP_000951778.1
   MetaNetX MNXR5448

30. Xylulokinase (XYLK), EC 2.7.1.17
   ATP + D-xylulose → ADP + H+ + D-xylulose 5-phosphate(2-)  (cytosol)
   Genes: BE83_RS04965
   KEGG R01639; MetaNetX MNXR105255

Genes: WP_001300603.1, WP_000350265.1, BE83_RS08030, BE83_RS03645, WP_000621631.1, BE83_RS00465, 868184.3.2123_2.peg, BE83_RS08405, BE83_RS0125435, BE83_RS12435, BE83_RS13835, WP_000301727.1, WP_001273741.1, 868184.3.2374_18.peg, BE83_RS05625, WP_000108330.1, 868184.3.141_17.peg, BE83_RS02450, BE83_RS04690, 868184.3.881_32.peg, WP_000090593.1, WP_000816471.1, BE83_RS00455, BE83_RS16510, WP_000775787.1, BE83_RS01465, BE83_RS17050, WP_001298109.1, WP_000951778.1, BE83_RS22965, BE83_RS12400, WP_001195605.1, BE83_RS05880, WP_000816280.1, 868184.3.2857_41.peg, 868184.3.31_41.peg, WP_000006834.1, 868184.3.2858_42.peg, 868184.3.3341_42.peg, BE83_RS04965